Rectum.out.p_ctg.gfa.seq.fa.len.circular.fa.160 (ParkinsonLab/ChickenGIT_modeling): 3-methylbutanol biosynthesis (engineered)
Organism: an organism or community that the file does not name
17 reactions and 3 genes.

reaction | equation | compartment | EC | gene rule | PMID
Ethanol:NAD+ oxidoreductase | NAD + Ethanol ⇌ H+ + Acetaldehyde + NADH | cytosol | 1.1.1.1 | Rectum_out_p_ctg_gfa_seq_fa_len_circular_920247_917671 | -
Glycerol:NAD+ oxidoreductase | NAD + Glycerol ⇌ H+ + NADH + D-Glyceraldehyde | cytosol | 1.1.1.1 | Rectum_out_p_ctg_gfa_seq_fa_len_circular_920247_917671 or Rectum_out_p_ctg_gfa_seq_fa_len_circular_946589_945759 | -
Retinol:NAD+ oxidoreductase | NAD + Retinol ⇌ H+ + NADH + Retinal | cytosol | 1.1.1.1 | Rectum_out_p_ctg_gfa_seq_fa_len_circular_920247_917671 | -
Propane-1,3-diol:NAD+ 1-oxidoreductase | H+ + NADH + Propanal ⇌ NAD + Optal | cytosol | 1.1.1.1 | Rectum_out_p_ctg_gfa_seq_fa_len_circular_843_2000 or Rectum_out_p_ctg_gfa_seq_fa_len_circular_920247_917671 | -
Phenylethylalcohol:NAD+ oxidoreductase | NAD + 2-phenylethanol ⇌ H+ + NADH + alpha-Tolualdehyde | cytosol | 1.1.1.1 | Rectum_out_p_ctg_gfa_seq_fa_len_circular_920247_917671 | -
4-Hydroxyphenylethanol:NAD+ oxidoreductase | NAD + Tyrosol ⇌ H+ + NADH + 4-Hydroxyphenylacetaldehyde | cytosol | 1.1.1.1 | Rectum_out_p_ctg_gfa_seq_fa_len_circular_920247_917671 | -
rxn03282 | NAD + 5beta-Cholestane-3alpha,7alpha,26-triol ⇌ H+ + NADH + 3alpha,7alpha-Dihydroxy-5beta-cholestan-26-al | cytosol | 1.1.1.1 | Rectum_out_p_ctg_gfa_seq_fa_len_circular_920247_917671 | -
3,4-Dihydroxyphenylethyleneglycol:NAD+ oxidoreductase | NAD + 3,4-Dihydroxyphenylethyleneglycol ⇌ H+ + NADH + 3,4-Dihydroxymandelaldehyde | cytosol | 1.1.1.1 | Rectum_out_p_ctg_gfa_seq_fa_len_circular_920247_917671 | -
3-Methylbutanol:NAD(P) oxidoreductase | NAD + Isoamyl alcohol ⇌ H+ + NADH + 3-Methylbutanal | cytosol | 1.1.1.1 | Rectum_out_p_ctg_gfa_seq_fa_len_circular_920247_917671 | -
1-hydroxymethylnaphthalene:NAD+ oxidoreductase | NAD + 1-Naphthalenemethanol ⇌ H+ + NADH + 1-Naphthaldehyde | cytosol | 1.1.1.1 | Rectum_out_p_ctg_gfa_seq_fa_len_circular_920247_917671 | -
(2-naphthyl)methanol:NAD+ oxidoreductase | NAD + (2-Naphthyl)methanol ⇌ H+ + NADH + 2-Naphthaldehyde | cytosol | 1.1.1.1 | Rectum_out_p_ctg_gfa_seq_fa_len_circular_920247_917671 | -
Trichloroethanol:NAD+ oxidoreductase | H+ + NADH + Chloral hydrate → H2O + NAD + Trichloroethanol | cytosol | 1.1.1.1 | Rectum_out_p_ctg_gfa_seq_fa_len_circular_920247_917671 | -
alcophosphamide:NAD+ oxidoreductase | H+ + NADH + Aldophosphamide ⇌ NAD + Alcophosphamide | cytosol | 1.1.1.1 | Rectum_out_p_ctg_gfa_seq_fa_len_circular_920247_917671 | -
2-phenyl-1,3-propanediol monocarbamate:NAD+ oxidoreductase | NAD + 2-Phenyl-1,3-propanediol monocarbamate ⇌ H+ + NADH + 3-Carbamoyl-2-phenylpropionaldehyde | cytosol | 1.1.1.1 | Rectum_out_p_ctg_gfa_seq_fa_len_circular_920247_917671 | -
4-hydroxy-5-phenyltetrahydro-1,3-oxazin-2-one:NAD+ oxidoreductase | NAD + 4-Hydroxy-5-phenyltetrahydro-1,3-oxazin-2-one ⇌ H+ + NADH + 5-Phenyl-1,3-oxazinane-2,4-dione | cytosol | 1.1.1.1 | Rectum_out_p_ctg_gfa_seq_fa_len_circular_920247_917671 | -
trans-3-Chloro-2-propene-1-ol:NAD+ oxidoreductase | NAD + trans-3-Chloro-2-propene-1-ol ⇌ H+ + NADH + 3-Chloroallyl aldehyde | cytosol | 1.1.1.1 | Rectum_out_p_ctg_gfa_seq_fa_len_circular_920247_917671 | -
cis-3-Chloro-2-propene-1-ol:NAD+ oxidoreductase | NAD + cis-3-Chloro-2-propene-1-ol ⇌ H+ + NADH + cis-3-Chloroallyl aldehyde | cytosol | 1.1.1.1 | Rectum_out_p_ctg_gfa_seq_fa_len_circular_920247_917671 | -